# Protein export - Ochrobactrum sp. BTU1
KEGG pathway occ03060
Organism: Ochrobactrum sp. BTU1 (Prokaryotes > Bacteria > Alphaproteobacteria > Ochrobactrum)
Genes are placed on KEGG's reference pathway by orthology. The organism may not use every step.
Only part of this genome's gene assignments is listed here.
Class: Genetic Information Processing > Folding, sorting and degradation

## Genes
* ffs (KMS41_00095): signal recognition particle 4.5S RNA [K01983]
* secA (KMS41_09970): preprotein translocase subunit SecA [K03070; EC 7.4.2.8]
* secB (KMS41_10755): preprotein translocase subunit SecB [K03071]
* secE (KMS41_06240): preprotein translocase subunit SecE [K03073]
* secG (KMS41_05690): preprotein translocase subunit SecG [K03075]
* secY (KMS41_06070): preprotein translocase subunit SecY [K03076]
* lepB (KMS41_03145): signal peptidase I [K03100; EC 3.4.21.89]
* ffh (KMS41_09675): signal recognition particle subunit SRP54 [K03106; EC 3.6.5.4]
* ftsY (KMS41_10445): fused signal recognition particle receptor [K03110]
* tatB (KMS41_04245): sec-independent protein translocase protein TatB [K03117]
* tatC (KMS41_04250): sec-independent protein translocase protein TatC [K03118]
* yajC (KMS41_04280): preprotein translocase subunit YajC [K03210]
* yidC (KMS41_08495): YidC/Oxa1 family membrane protein insertase [K03217]
* secDF (KMS41_04285): SecD/SecF fusion protein [K12257]
* secD (KMS41_06645): SecD/SecF fusion protein [K12257]
